KBase model GCF_000010405.1, a genome-scale metabolic model of Candidatus Vesicomyidisocius calyptogenae: subsystems with one or two reactions
The model file names no subsystems; reactions are grouped by the subsystem or pathway that their identifiers have in BiGG, VMH, KEGG or MetaCyc, so a group may be only a fragment of its pathway.

1. ATP:D-fructose-6-phosphate 1-phosphotransferase, EC 2.7.1.11
   ATP + D-fructose-6-phosphate <=> ADP + H+ + D-fructose-1,6-bisphosphate  (cytosol)
   Genes: COSY_RS00485
2. D-fructose-1,6-bisphosphate D-glyceraldehyde-3-phosphate-lyase (glycerone-phosphate-forming), EC 4.1.2.13
   D-fructose-1,6-bisphosphate <=> Glycerone-phosphate + Glyceraldehyde3-phosphate  (cytosol)
   Genes: COSY_RS00365
Subsystem: Methane metabolism

1. D-arabinose-5-phosphate aldose-ketose-isomerase, EC 5.3.1.13
   D-Arabinose5-phosphate <=> D-Ribulose5-phosphate  (cytosol)
   Genes: COSY_RS00800
Subsystem: superpathway of (Kdo)2-lipid A biosynthesis

1. diphosphate phosphohydrolase, EC 3.6.1.1
   H2O + PPi => 2 Phosphate + H+  (cytosol)
   Genes: COSY_RS01690
Subsystem: (aminomethyl)phosphonate degradation

1. H2Ot5
   H2O [cytosol] => H2O [extracellular space]
Subsystem: Transport, Vacuolar

1. 1D-myo-Inositol 1-phosphate phosphohydrolase, EC 3.1.3.25
   H2O + Inositol 1-phosphate => Phosphate + L-Inositol  (cytosol)
   Genes: COSY_RS02245
2. 1D-myo-Inositol 4-phosphate phosphohydrolase, EC 3.1.3.25
   H2O + Inositol 4-phosphate => Phosphate + L-Inositol  (cytosol)
   Genes: COSY_RS02245
Subsystem: Inositol phosphate metabolism

1. dihydroorotic acid (menaquinone-8), EC 1.3.3.1
   S-Dihydroorotate + Menaquinone 8 => Orotate + Menaquinol 8  (cytosol)
   Genes: COSY_RS00030 and COSY_RS01105
Subsystem: Purine and Pyrimidine Biosynthesis

1. AMP,sulfite:acceptor oxidoreductase (adenosine-5'-phosphosulfate-forming), EC 1.8.99.2
   APS + FADH2 => FAD + AMP + 2 H+ + Sulfite  (cytosol)
   Genes: COSY_RS00455 and COSY_RS00450
Subsystem: Sulfur metabolism

1. trans-hexaprenyltranstransferase, EC 2.5.1.-, 2.5.1.30
   Isopentenyldiphosphate + all-trans-Hexaprenyl diphosphate => PPi + H+ + all-trans-Heptaprenyl diphosphate  (cytosol)
   Genes: COSY_RS01660
Subsystem: Teichoic acid biosynthesis

1. acyl-CoA:sn-glycerol-3-phosphate 1-O-acyltransferase, EC 2.3.1.15
   Glycerol-3-phosphate + strcoa => CoA + 1-octadecanoyl-sn-glycerol 3-phosphate  (cytosol)
   Genes: COSY_RS02220 and COSY_RS04315
Subsystem: superpathway of phospholipid biosynthesis I (bacteria)

1. Undecaprenyl-diphospho-N-acetylmuramoyl-(N-acetylglucosamine)-, EC 6.3.1.2
   ATP + NH3 + Undecaprenyl-diphospho-N-acetylmuramoyl-(N-acetylglucosamine)-L-alanyl-D-glutamyl-L-lysyl-D-alanyl-D-alanine => ADP + Phosphate + H+ + Undecaprenyl-diphospho-N-acetylmuramoyl-(N-acetylglucosamine)-L-alanyl-D-glutaminyl-L-lysyl-D-alanyl-D-alanine  (cytosol)
   Genes: COSY_RS02280
Subsystem: Peptidoglycan Metabolism

1. UTP:alpha-D-glucose-1-phosphate uridylyltransferase, EC 2.7.7.9
   UTP + Glucose-1-phosphate <=> PPi + UDP-glucose  (cytosol)
   Genes: COSY_RS04080
Subsystem: Pentose and glucuronate interconversions

1. ATP:D-tagatose-6-phosphate 1-phosphotransferase, EC 2.7.1.11, 2.7.1.144, 2.7.1.56
   ATP + D-Tagatose 6-phosphate <=> ADP + H+ + D-Tagatose 1,6-biphosphate  (cytosol)
   Genes: COSY_RS00485
Subsystem: Galactose metabolism

1. 6-Amino-2-oxohexanoate cyclation
   2-Oxo-6-aminocaproate => H2O + H+ + delta1-Piperideine-2-carboxylate  (cytosol)
2. L-Lysine 2,3-aminomutase, EC 5.4.3.2
   L-Lysine <=> L-beta-Lysine  (cytosol)
   Genes: COSY_RS01490
Subsystem: Lysine degradation

1. NADH dehydrogenase (ubiquinone-8 & 3.5 protons), EC 1.6.5.3
   NADH [cytosol] + 4.5 H+ [cytosol] + Ubiquinone-8 [cytosol] <=> NAD [cytosol] + 3.5 H+ [extracellular space] + Ubiquinol-8 [cytosol]
   Genes: COSY_RS01135 and COSY_RS01175 and COSY_RS01165 and COSY_RS01185 and COSY_RS01140 and COSY_RS01180 and COSY_RS01170 and COSY_RS01150 and COSY_RS01130 and COSY_RS01155 and COSY_RS01195 and COSY_RS01145 and COSY_RS01160 and COSY_RS01190
Subsystem: Oxidoreduction of electron transfer metabolites

1. Farnesyl diphosphate:Isopentenyl diphosphate farnesyl cistransferase, EC 2.5.1.-
   Isopentenyldiphosphate + Farnesyldiphosphate => PPi + H+ + trans,trans,cis-Geranylgeranyl diphosphate  (cytosol)
   Genes: COSY_RS00135
Subsystem: rubber biosynthesis

1. D-Fructose 1-phosphate D-glyceraldehyde-3-phosphate-lyase, EC 4.1.2.13
   D-fructose-1-phosphate <=> Glycerone-phosphate + D-Glyceraldehyde  (cytosol)
   Genes: COSY_RS00365
2. D-Mannose 6-phosphate 1,6-phosphomutase, EC 5.4.2.8
   D-mannose-6-phosphate <=> D-Mannose1-phosphate  (cytosol)
   Genes: COSY_RS02100
Subsystem: Fructose and mannose metabolism

1. F(1)-ATPase, EC 3.6.3.14, 7.1.2.2
   ADP [cytosol] + Phosphate [cytosol] + 4 H+ [extracellular space] <=> H2O [cytosol] + ATP [cytosol] + 3 H+ [cytosol]
   Genes: COSY_RS04770 and COSY_RS04775 and COSY_RS04765 and COSY_RS04780 and COSY_RS04760
Subsystem: ATP biosynthesis

1. S-adenosyl-L-methionine:uroporphyrinogen-III C-methyltransferase, EC 2.1.1.107
   S-Adenosyl-L-methionine + UroporphyrinogenIII <=> S-Adenosyl-homocysteine + H+ + Precorrin 1  (cytosol)
   Genes: COSY_RS01255
2. S-adenosyl-L-methionine:precorrin-1 C-methyltransferase, EC 2.1.1.107
   S-Adenosyl-L-methionine + Precorrin 1 <=> S-Adenosyl-homocysteine + Precorrin 2  (cytosol)
   Genes: COSY_RS01255
Subsystem: adenosylcobalamin biosynthesis II (aerobic)

1. dihydronicotinamide adenine dinucleotide-coenzyme Q reductase, EC 1.6.5.2, 1.6.5.3, 1.6.5.9
   NADH + H+ + Ubiquinone-8 => NAD + Ubiquinol-8  (cytosol)
   Genes: COSY_RS01075
Subsystem: aerobic respiration I (cytochrome c)

1. geranylgeranyl-diphosphate:isopentenyl-diphosphate transtransferase, EC 2.5.1.81
   Isopentenyldiphosphate + Geranylgeranyl diphosphate => PPi + H+ + pendp  (cytosol)
   Genes: COSY_RS01660
Subsystem: ophiobolin F biosynthesis

1. PPTT, EC 2.5.1.-, 2.5.1.33
   Isopentenyldiphosphate + pendp => PPi + H+ + all-trans-Hexaprenyl diphosphate  (cytosol)
   Genes: COSY_RS01660
Subsystem: Quinone Biosynthesis

1. L-aspartate 1-carboxy-lyase (beta-alanine-forming), EC 4.1.1.11, 4.1.1.15
   L-Aspartate + H+ => CO2 + beta-Alanine  (cytosol)
   Genes: COSY_RS03875
2. (R)-Pantoate:beta-alanine ligase (AMP-forming), EC 6.3.2.1
   ATP + beta-Alanine + Pantoate => PPi + AMP + 2 H+ + PAN  (cytosol)
   Genes: COSY_RS01900
Subsystem: beta-Alanine metabolism

1. (2S,3R)-3-Hydroxybutane-1,2,3-tricarboxylate hydro-lyase, EC 4.2.1.99
   Methylisocitrate <=> H2O + cis-2-Methylaconitate  (cytosol)
   Genes: COSY_RS04470
Subsystem: Propanoate metabolism

1. potassium transport out via proton antiport, EC 2.A.37.-.-
   H+ [extracellular space] + K+ [cytosol] <=> H+ [cytosol] + K+ [extracellular space]
   Genes: COSY_RS01670 or COSY_RS01675
Subsystem: Channel-type facilitator

1. adenylate kinase (Inorganic triphosphate)
   AMP + Triphosphate <=> ADP + PPi  (cytosol)
   Genes: COSY_RS00480
Subsystem: Nucleotide Metabolism

1. (S)-dihydroorotate:quinone oxidoreductase, EC 1.3.3.1, 1.3.5.2
   S-Dihydroorotate + Ubiquinone-8 => Orotate + Ubiquinol-8  (cytosol)
   Genes: COSY_RS00030 and COSY_RS01105
Subsystem: superpathway of histidine, purine, and pyrimidine biosynthesis

1. ATP:Sedoheptulose 7-phosphate 1-phosphotransferase, EC 2.7.1.11
   ATP + Sedoheptulose7-phosphate <=> ADP + H+ + Sedoheptulose 1,7-bisphosphate  (cytosol)
   Genes: COSY_RS00485
Subsystem: sedoheptulose bisphosphate bypass

1. L-Phenylalanine:2-oxoglutarate aminotransferase, EC 2.6.1.1, 2.6.1.5, 2.6.1.57
   2-Oxoglutarate + L-Phenylalanine <=> L-Glutamate + Phenylpyruvate  (cytosol)
   Genes: COSY_RS04290
Subsystem: Phenylalanine metabolism

1. (S)-3-methyl-2-oxopentanoate:NAD+ 2-oxidoreductase (CoA-methylbutanoylating), EC 1.2.1.-, 1.2.1.25
   NAD + CoA + 3MOP => NADH + CO2 + 2-Methylbutyryl-CoA  (cytosol)
Subsystem: L-isoleucine degradation I

1. Fatty acid biosynthesis (n-C18:0)
   16 NADPH + 15 H+ + Acetoacetyl-ACP + 7 Malonyl-acyl-carrierprotein- => 8 H2O + 16 NADP + 7 CO2 + 7 ACP + Octadecanoyl-ACP  (cytosol)
Subsystem: Fatty acid synthesis

1. acyl-coenzyme A ligase, EC 6.2.1.3
   ATP + CoA + Myristic acid => PPi + AMP + H+ + Myristoyl-CoA  (cytosol)
Subsystem: long-chain fatty acid activation

1. 4-methyl-2-oxopentanoate:NAD+ oxidoreductase (CoA-mehtylpropanoylating), EC 1.2.1.25
   NAD + CoA + 4MOP => NADH + CO2 + Isovaleryl-CoA  (cytosol)
Subsystem: L-leucine degradation I

1. 2-Oxoglutarate dehydrogenase complex, EC 1.2.1.M9, 1.2.4.2, 1.8.1.4
   NADH + CO2 + Succinyl-CoA => NAD + CoA + 2-Oxoglutarate  (cytosol)
Subsystem: superpathway of cytosolic glycolysis (plants), pyruvate dehydrogenase and TCA cycle

1. 4-Hydroxybenzaldehyde:NADP+ oxidoreductase, EC 1.2.1.7
   H2O + NADP + p-Hydroxybenzaldehyde => NADPH + 2 H+ + 4-Hydroxybenzoate  (cytosol)
Subsystem: Toluene degradation

1. b-ketoacyl synthetase (n-C14:0)
   12 NADPH + Acetyl-CoA + 17 H+ + 6 Malonyl-CoA => 5 H2O + 12 NADP + 7 CoA + 6 CO2 + Myristic acid  (cytosol)
Subsystem: Lipids

1. calcium transport in/out via proton antiporter, EC 2.A.19.-.-
   Ca2+ [extracellular space] + H+ [cytosol] => Ca2+ [cytosol] + H+ [extracellular space]
Subsystem: Transport, extracellular

1. heptosyltransferase I (LPS core synthesis), EC 2.4.-.-
   3 H+ + kdo2-lipid a + ADP-L-glycero-D-manno-heptose => ADP + heptosyl-kdo2-lipidA  (cytosol)
2. heptosyltransferase II (LPS core synthesis), EC 2.-.-.-
   ADP-L-glycero-D-manno-heptose + heptosyl-kdo2-lipidA => ADP + heptosyl-heptosyl-kdo2-lipidA  (cytosol)
Subsystem: Lipid A-core biosynthesis (E. coli K-12)

1. L-Aspartate-4-semialdehyde hydro-lyase (adding pyruvate and cyclizing), EC 4.2.1.52
   Pyruvate + L-Aspartate4-semialdehyde => 2 H2O + H+ + Dihydrodipicolinate  (cytosol)
Subsystem: L-lysine biosynthesis I

1. fumarate reductase, EC 1.3.99.1
   Fumarate + 2-Demethylmenaquinol 8 => Succinate + 2-Demethylmenaquinone 8  (cytosol)
Subsystem: Citric Acid Cycle

1. D-glucose transport via PEP:Pyr PTS
   D-Glucose [extracellular space] + Phosphoenolpyruvate [cytosol] => Pyruvate [cytosol] + D-glucose-6-phosphate [cytosol]
2. manganese transport in via proton symport, EC 2.A.55.-.-
   Mn2+ [extracellular space] + H+ [extracellular space] => Mn2+ [cytosol] + H+ [cytosol]
Subsystem: Transport, Inner Membrane

1. 3-isopropylmalate dehydrogenase
   NAD + 2-Isopropylmalate => NADH + CO2 + 4MOP  (cytosol)
Subsystem: Valine, leucine, and isoleucine metabolism

1. ATP:glycerol 3-phosphotransferase, EC 2.7.1.30
   ATP + Glycerol => ADP + H+ + Glycerol-3-phosphate  (cytosol)
Subsystem: Glycerolipid metabolism

1. diaminopimelate dehydrogenase
   NADPH + NH3 + 2 H+ + tetrahydrodipicolinate => NADP + meso-2,6-Diaminopimelate  (cytosol)
Subsystem: Threonine and Lysine Metabolism